Reactions with no subsystem in an organism or community that the file does not name (part 3 of 9)
Subsystem of Ectocarpus_Saccharina_orthofinder (natJimenez/eukaryo_methods), a genome-scale metabolic model of an organism or community that the file does not name. It holds 1256 reactions and 2780 genes.

328. myosin light chain kinase (2.7.11.18-RXN)
   ATP + a [myosin light-chain] L-serine ⇌ a [myosin light-chain] L-serine phosphate phosphate + ADP + H+  (cytosol)
   Genes: (CBN79261.1) or (CBN79428.1) or (CBJ25488.1) or (CBN75345.1) or (CBJ26816.1) or (CBN75345.1) or (CBJ27216.1) or (CBN78811.1) or (CBJ27073.1)

329. MAP kinase (2.7.11.24-RXN)
   ATP + a protein containing an (L-serine/L-threonine)-L-proline motif ⇌ ADP + a protein containing a phosphorylated (L-serine/L-threonine)-L-proline motif + H+  (cytosol)
   Genes: (CBN79597.1 and CBN79596.1) or (CBN76016.1 and CBJ27517.1) or (CBN78311.1) or (CBJ29434.1) or (CBJ28898.1) or (CBJ26035.1) or (CBJ27515.1) or (CBJ48974.1) or (CBJ33010.1) or (CBN79329.1) or (CBJ25688.1) or (CBN78224.1) or (CBN78287.1) or (CBJ30472.1)

330. MAP kinase kinase kinase (2.7.11.25-RXN)
   ATP + a [MAP kinase kinase]-(L-serine/L-threonine) ⇌ ADP + a [MAP kinase kinase] (L-serine/L-threonine) phosphate + H+  (cytosol)
   Genes: (CBJ32979.1) or (CBN76607.1 and CBJ28178.1) or (CBN77964.1) or (CBN74341.1) or (CBN79728.1) or (CBJ31012.1)

331. transmembrane receptor protein serine/threonine kinase (2.7.11.30-RXN)
   a receptor protein + ATP ⇌ ADP + a phosphorylated receptor protein  (cytosol)
   Genes: (CBJ30676.1) or (CBJ33180.1) or (CBJ33300.1)

332. ATP:[3-methyl-2-oxobutanoate dehydrogenase (acetyl-transferring)] phosphotransferase (2.7.11.4-RXN)
   ATP + a branched-chain 2-keto acid dehydrogenase ⇌ ADP + a phosphorylated branched-chain 2-keto acid dehydrogenase  (cytosol)
   Genes: (CBN79650.1) or (CBJ33452.1) or (CBN79619.1) or (CBJ48758.1)

333. myosin heavy chain kinase (2.7.11.7-RXN)
   ATP + a myosin heavy chain ⇌ a myosin-heavy chain-phosphate + ADP  (cytosol)
   Genes: (CBN79186.1) or (CBJ30840.1) or (CBN76804.1 and CBN77380.1)

334. protein serine/threonine/tyrosine kinase (2.7.12.1-RXN)
   a [protein]-L-serine + ATP ⇌ ADP + a [protein] L-serine phosphate + H+  (cytosol)
   Genes: (CBJ27193.1) or (CBJ28176.1) or (CBJ29434.1) or (CBJ30676.1) or (CBN78441.1) or (CBJ33806.1) or (CBJ25898.1) or (CBJ26299.1) or (CBJ29138.1) or (CBJ25739.1) or (CBJ34126.1) or (CBN80096.1) or (CBJ34126.1) or (CBJ30019.1) or (CBN78311.1) or (CBJ30433.1) or (CBJ26782.1) or (CBJ31741.1 and CBJ30511.1 and CBJ31695.1) or (CBJ27169.1) or (CBN75101.1) or (CBJ48722.1) or (CBJ27247.1) or (CBN73869.1) or (CBJ30969.1) or (CBN74610.1) or (CBN77120.1) or (CBJ48504.1) or (CBN76032.1) or (CBN74312.1) or (CBN77696.1) or (CBJ28846.1) or (CBJ30472.1) or (CBJ26105.1) or (CBJ34126.1) or (CBN77376.1) or (CBJ31415.1) or (CBJ26035.1) or (CBJ48974.1) or (CBJ28957.1) or (CBJ25789.1) or (CBJ29033.1)

335. MAP kinase kinase (2.7.12.2-RXN)
   ATP + a [mitogen-activated protein kinase]-L-threonine ⇌ H+ + a [mitogen-activated protein kinase] L-threonine phosphate + ADP  (cytosol)
   Genes: (CBJ34126.1) or (CBJ31415.1) or (CBJ34126.1) or (CBJ26035.1) or (CBJ30472.1) or (CBJ48974.1) or (CBJ34126.1) or (CBN76032.1) or (CBN78311.1) or (CBJ29434.1)

336. UDP-N-acetylglucosamine-lysosomal-enzyme N-acetylglucosaminephosphotransferase (2.7.8.17-RXN)
   UDP-N-acetyl-α-D-glucosamine + an α-D-Man-(1→2)-α-D-Man-(1→2)-α-D-Man-(1→3)-[α-D-Man-(1→2)-α-D-Man-(1→3)-[α-D-Man-(1→6)]-α-D-Man-(1→6)]-β-D-Man-(1→4)-β-D-GlcNAc-(1→4)-α-D-GlcNAc-L-asparaginyl-[lysosomal protein] → an α-D-GlcNAc-(phospho)-3-α-D-Man-(1→2)-α-D-Man-(1→2)-α-D-Man-(1→3)-[α-D-Man-(1→2)-α-D-Man-(1→3)-[α-D-Man-(1→6)]-α-D-Man-(1→6)]-β-D-Man-(1→4)-β-D-GlcNAc-(1→4)-α-D-GlcNAc-L-asparaginyl-[lysosomal protein] + UMP + H+  (cytosol)
   Genes: CBN75494.1

337. UDP-galactose:UMP antiporter, chloroplast (UDPGALth)
   UMP [chloroplast] + UDP-α-D-galactose [cytosol] ⇌ UDP-α-D-galactose [chloroplast] + UMP [cytosol]
   Genes: CBJ31318.1

338. 1-Carboxyvinyl carboxyphosphonate phosphorylmutase (decarboxylating) (2.7.8.23-RXN)
   1-carboxyvinyl carboxyphosphonate + H+ ⇌ CO2 + 3-(hydroxyphosphinoyl)pyruvate  (cytosol)
   Genes: CBJ25471.1

339. methylumbelliferyl-acetate deacetylase (3.1.1.56-RXN)
   4-methylumbelliferyl acetate + H2O → H+ + acetate + 4-methylumbelliferone  (cytosol)
   Genes: CBJ28708.1

340. ribonuclease (3.1.13.1-RXN)
   RNase II degradation substrate mRNA + H2O → a nucleoside 5'-monophosphate  (cytosol)
   Genes: CBN74638.1

341. nucleotidase (RXN-14473)
   a nucleoside 5'-monophosphate + H2O → a nucleoside + phosphate  (cytosol)
   Genes: (CBJ33016.1) or (CBJ31960.1) or (CBJ31845.1) or (CBJ29965.1) or (CBN74019.1) or (CBN74867.1) or (CBN75751.1) or (CBJ29056.1)

342. poly(A)-specific ribonuclease (3.1.13.4-RXN)
   a mRNA with poly(A) tail + H2O → an mRNA + AMP  (cytosol)
   Genes: (CBJ48834.1) or (CBJ27836.1) or (CBN76957.1) or (CBJ27639.1) or (CBN76829.1) or (CBJ27638.1) or (CBN77938.1) or (CBJ26041.1) or (CBN76235.1) or (CBJ32593.1) or (CBJ28400.1) or (CBJ31273.1)

343. poly(A) polymerase (POLYNUCLEOTIDE-ADENYLYLTRANSFERASE-RXN)
   an mRNA + ATP → diphosphate + an mRNA  (cytosol)
   Genes: (CBJ32172.1) or (CBJ26899.1) or (CBJ48472.1) or (CBN74516.1) or (CBN74279.1) or (CBN77407.1)

344. palmitoyl-(protein) hydrolase (3.1.2.22-RXN)
   H2O + a palmitoylated protein → palmitate + a protein  (cytosol)
   Genes: CBJ31154.1

345. carboxypeptidase D (3.4.16.6-RXN)
   H2O + a protein → a basic amino acid + a protein  (cytosol)
   Genes: CBN78730.2

346. cysteine-type carboxypeptidase (3.4.18.1-RXN)
   H2O + a protein → a peptide  (cytosol)
   Genes: (CBJ28444.1) or (CBJ26587.1)

347. 3.4.11.1-RXN (3.4.17.19-RXN)
   a peptide + H2O → a proteinogenic amino acid + a peptide  (cytosol)
   Genes: CBN79408.1

348. Folatepolyglutamate(n) (3.4.17.21-RXN)
   a peptide + H2O → a peptide + L-glutamate  (cytosol)
   Genes: CBJ28817.1

349. CPDW-II (3.4.17.22-RXN)
   H2O + a peptide → a basic amino acid + a peptide  (cytosol)
   Genes: CBJ30170.1

350. peptide-transporting ATPase (3.6.3.43-RXN)
   a peptide [cytosol] + H2O [cytosol] + ATP [cytosol] → a peptide [extracellular] + phosphate [cytosol] + ADP [cytosol] + H+ [cytosol]
   Genes: (CBJ26708.1) or (CBN74933.1)

351. carboxypeptidase A (CARBOXYPEPTIDASE-A-RXN)
   H2O + a peptide → an L-amino acid + a peptide  (cytosol)
   Genes: (CBJ30170.1) or (CBN75425.1) or (CBN75425.1)

352. tail-specific protease (3.4.21.102-RXN)
   H2O + a protein → a peptide  (cytosol)
   Genes: (CBJ29210.1) or (CBJ31532.1) or (CBN77117.1 and CBN77116.1) or (CBJ48846.1)

353. 3.4.21.92-RXN (3.4.21.112-RXN)
   H2O + a protein → a peptide  (cytosol)
   Genes: CBJ31676.1

354. 3.4.21.92-RXN (3.4.21.26-RXN)
   a protein + H2O → a peptide  (cytosol)
   Genes: (CBJ31441.1) or (CBN74433.1)

355. 3.4.21.92-RXN (3.4.21.4-RXN)
   H2O + a protein → a peptide  (cytosol)
   Genes: CBJ30794.1 and CBJ30790.1

356. serine protease (3.4.21.53-RXN)
   H2O + a protein → a peptide  (cytosol)
   Genes: (CBJ32002.1) or (CBN79021.1)

357. ATP-dependent Clp protease (3.4.21.92-RXN)
   H2O + a protein → a peptide  (cytosol)
   Genes: (CBJ26347.1) or (CBJ26066.1) or (CBJ29870.1) or (CBJ27051.1)

358. cathepsin B (3.4.22.1-RXN)
   H2O + a protein → a peptide  (cytosol)
   Genes: CBN78981.1

359. 3.4.21.92-RXN (3.4.22.15-RXN)
   H2O + a protein → a peptide  (cytosol)
   Genes: (CBJ28832.1) or (CBJ31444.1)

360. 3.4.21.92-RXN (3.4.22.16-RXN)
   H2O + a protein → a peptide  (cytosol)
   Genes: CBJ48428.1

361. 3.4.21.92-RXN (3.4.22.34-RXN)
   H2O + a protein → a peptide  (cytosol)
   Genes: CBJ30537.1

362. 3.4.21.92-RXN (3.4.22.41-RXN)
   H2O + a protein → a peptide  (cytosol)
   Genes: CBJ33775.1

363. 3.4.21.92-RXN (3.4.23.1-RXN)
   a protein + H2O → a peptide  (cytosol)
   Genes: CBN76990.1

364. 3.4.21.92-RXN (3.4.23.34-RXN)
   a protein + H2O → a peptide  (cytosol)
   Genes: CBJ48618.1

365. cathepsin D (3.4.23.5-RXN)
   a protein + H2O → a peptide  (cytosol)
   Genes: (CBJ29800.1) or (CBJ29068.1)

366. 3.4.21.92-RXN (3.4.24.61-RXN)
   a protein + H2O → a peptide  (cytosol)
   Genes: CBN74511.1

367. 3.4.21.92-RXN (3.4.25.1-RXN)
   H2O + a protein → a peptide  (cytosol)
   Genes: (CBJ27541.1) or (CBJ28055.1) or (CBN73890.1) or (CBN77279.1) or (CBJ31774.1) or (CBJ31754.1) or (CBN79714.1) or (CBJ32569.1) or (CBJ32748.1) or (CBN77411.1) or (CBN75335.1) or (CBJ26273.1) or (CBN74723.1) or (CBN74912.1) or (CBJ27439.1) or (CBJ48831.1) or (CBJ26129.1) or (CBN79826.1) or (CBN76052.1) or (CBN75764.1) or (CBJ30643.1) or (CBJ31081.1) or (CBJ25528.1) or (CBN74512.1) or (CBN79070.1) or (CBN73828.1) or (CBJ48831.1) or (CBN75495.1) or (CBJ27423.1) or (CBJ32446.1) or (CBN79978.1) or (CBN76734.1) or (CBN79780.1) or (CBN80220.1) or (CBJ30371.1) or (CBJ48831.1)

368. 3.6.4.7-RXN
   a protein [cytosol] + ATP [cytosol] + H2O [cytosol] → a protein [extracellular] + ADP [cytosol] + phosphate [cytosol] + H+ [cytosol]
   Genes: CBN80128.1

369. arginyl-tRNA--protein transferase (ARGINYLTRANSFERASE-RXN)
   an L-arginyl-[tRNAArg] + a protein → a tRNAArg + an N-terminal arginyl-[protein]  (cytosol)
   Genes: CBJ27534.1

370. protein disulfide isomerase (DISULISOM-RXN)
   a protein ⇌ a protein  (cytosol)
   Genes: (CBJ32777.1) or (CBN79136.1) or (CBJ33005.1) or (CBJ29913.1) or (CBJ33285.1) or (CBN79875.1) or (CBJ33643.1) or (CBN77707.1) or (CBJ26043.1) or (CBN78223.1) or (CBN77506.1) or (CBN78923.1) or (CBJ27275.1)

371. ATP-dependent HslV-HslU proteinase (RXN-11136)
   a protein + ATP + H2O → ADP + phosphate + 2 a peptide  (cytosol)
   Genes: CBN78334.1

372. ATP phosphohydrolase (protein-secreting) (RXN0-1061)
   an unfolded protein + ATP + H2O ⇌ phosphate + H+ + a protein + ADP  (cytosol)
   Genes: (CBJ29911.1) or (CBJ32290.1)

373. aminopeptidase (RXN0-5204)
   H2O + a protein → a peptide + a proteinogenic amino acid  (cytosol)
   Genes: CBJ32341.1

374. crossover junction endodeoxyribonuclease (3.1.22.4-RXN)
   DNA combined with exogenous DNA to form a recombinational junction + H2O → resolution of recombinational junction formation of two intact strands  (cytosol)
   Genes: (CBJ28124.1) or (CBN80129.1)

375. 3 tRNase (3.1.26.11-RXN)
   H2O + a tRNA precursor → mature tRNA + a single-stranded oligoribonucleotide  (cytosol)
   Genes: (CBJ26384.1) or (CBN77041.1) or (CBJ31015.1) or (CBN76571.1)

376. ribonuclease III (3.1.26.3-RXN)
   RNase III mRNA processing substrate + 2 H2O → RNase III processing product mRNA + 2 an mRNA fragment  (cytosol)
   Genes: (CBJ48587.1) or (CBN78039.1) or (CBN78074.1)

377. RNA-DNA hybrid ribonuclease (3.1.26.4-RXN)
   a RNA-DNA hybrid + H2O → a nucleoside 5'-monophosphate + DNA  (cytosol)
   Genes: (CBJ48614.1) or (CBJ29916.1) or (CBJ28520.1) or (CBN77810.1) or (CBJ32810.1)

378. 2-deoxyglucose-6-phosphatase (3.1.3.68-RXN)
   H2O + 2-deoxy-D-glucose 6-phosphate → 2-deoxy-D-glucose + phosphate  (cytosol)
   Genes: (CBJ33036.1) or (CBN78126.1)

379. phosphatidylinositol diacylglycerol-lyase (3.1.4.10-RXN)
   a 1-phosphatidyl-1D-myo-inositol ⇌ D-myo-inositol 1,2-cyclic phosphate + a 1,2-diacyl-sn-glycerol  (cytosol)
   Genes: CBJ49266.1

380. sphingomyelin synthase (2.7.8.27-RXN)
   a ceramide + a phosphatidylcholine ⇌ a 1,2-diacyl-sn-glycerol + a sphingomyelin  (cytosol)
   Genes: CBJ32868.1

381. phosphatidylinositol phospholipase C (RXN-16261)
   a 1-phosphatidyl-1D-myo-inositol + H2O ⇌ H+ + a 1,2-diacyl-sn-glycerol + 1D-myo-inositol 1-monophosphate  (cytosol)
   Genes: (CBN76512.1) or (CBN76513.1)

382. ceramide cholinephosphotransferase (CERAMIDE-CHOLINEPHOSPHOTRANSFERASE-RXN)
   a ceramide + CDP-choline ⇌ a sphingomyelin + CMP + H+  (cytosol)
   Genes: CBJ32868.1

383. sphingomyelin phosphodiesterase (SPHINGOMYELIN-PHOSPHODIESTERASE-RXN)
   a sphingomyelin + H2O → a ceramide + phosphocholine + H+  (cytosol)
   Genes: CBN75863.1

384. acyl-CoA:sphingosine N-acyltransferase (SPHINGOSINE-N-ACYLTRANSFERASE-RXN)
   an acyl-CoA + a sphingoid base ⇌ a ceramide + CoA + H+  (cytosol)
   Genes: CBJ48739.1

385. ADPRibase-Mn (RXN-9614)
   CDP-choline + H2O ⇌ CMP + phosphocholine + 2 H+  (cytosol)
   Genes: CBJ30137.1

386. 3',5'-cyclic-nucleotide phosphodiesterase (3.1.4.17-RXN)
   a nucleoside cyclic 3',5'-monophosphate + H2O → H+ + a nucleoside 5'-monophosphate  (cytosol)
   Genes: (CBJ32981.1 and CBJ32977.1) or (CBN75660.1) or (CBJ27187.1) or (CBN79327.1) or (CBN74768.1) or (CBN73923.1) or (CBJ33418.1)

387. 2',3'-cyclic-nucleotide 3'-phosphodiesterase (3.1.4.37-RXN)
   a ribonucleoside 2',3'-cyclic phosphate + H2O → a ribonucleoside 2'-phosphate + H+  (cytosol)
   Genes: CBN74295.1

388. nucleotidase (RXN-17948)
   a ribonucleoside 2'-phosphate + H2O → a ribonucleoside + phosphate  (cytosol)
   Genes: (CBJ33016.1) or (CBJ31960.1) or (CBJ31845.1) or (CBJ29965.1) or (CBN74019.1) or (CBN74867.1) or (CBN75751.1) or (CBJ29056.1)

389. N-acetylgalactosamine-4-sulfatase (3.1.6.12-RXN)
   [chondroitin]-4-O-sulfo-N-acetylgalactosamine + H2O → [chondroitin]-N-acetyl-galactosamine + sulfate + H+  (cytosol)
   Genes: (CBJ29739.1) or (CBJ29739.1) or (CBJ29739.1) or (CBJ29377.1) or (CBJ31771.1 and CBJ33216.1 and CBJ29750.1)

390. N-acetylglucosamine-6-sulfatase (3.1.6.14-RXN)
   [heparan sulfate]-α-N-acetyl-D-glucosamine 6-O-sulfate + H2O → H+ + a [heparan]-N-acetyl-α-D-glucosamine + sulfate  (cytosol)
   Genes: CBJ28937.1

391. endogalactosaminidase (3.2.1.109-RXN)
   a poly-D-galactosamine + H2O → an oligomer of galactosamine  (cytosol)
   Genes: CBJ31656.1 and CBJ31655.1 and CBJ33670.1 and CBJ30664.1

392. Mannosyl-oligosaccharide 1,2-alpha-mannosidase, central fragment, family GH47 (3.2.1.113-RXN)
   H2O + Mannosyl9-Nacetylglucosaminyl2 → Mannosyl8-Nacetylglucosaminyl2 + D-mannose  (cytosol)
   Genes: (CBN77734.1) or (CBN75349.1) or (CBN75817.1) or (CBN75353.1) or (CBJ32188.1)

393. beta-glucosidase (3.2.1.21-RXN)
   a β-D glucoside + H2O → a non glucosylated D-glucose acceptor + D-glucopyranose  (cytosol)
   Genes: (CBN77639.1) or (CBN79266.1) or (CBN79091.1) or (CBN79893.1) or (CBN75543.1) or (CBJ27054.1) or (CBN77414.1) or (CBN74242.1) or (CBN75743.1) or (CBJ49213.1) or (CBN75440.1) or (CBN78473.1)

394. N-acetyllactosamine synthase (LACTOSE-SYNTHASE-RXN)
   D-glucopyranose + UDP-α-D-galactose → lactose + UDP + H+  (cytosol)
   Genes: CBN75383.1

395. β-galactosidase (3.2.1.23-RXN)
   a β-D-galactoside + H2O → Galactose + a non galactosylated galactose acceptor  (cytosol)
   Genes: (CBJ32131.1) or (CBJ30942.1) or (CBN77639.1)

396. alpha-mannosidase (3.2.1.24-RXN)
   H2O + an α-D-mannoside → a non glycosylated sugar acceptor + α-D-mannopyranose  (cytosol)
   Genes: (CBN75353.1) or (CBN75817.1) or (CBJ32188.1) or (CBJ29183.1)

397. hexosaminidase (3.2.1.52-RXN)
   an N-acetyl-β-D-hexosaminide + H2O → an N-acetyl-β-D-hexosamine + an alcohol  (cytosol)
   Genes: CBJ31656.1 and CBJ31655.1 and CBJ33670.1 and CBJ30664.1

398. glucan endo-1,3-beta-glucanase activity, C-3 substituted reducing group (3.2.1.6-RXN)
   a β-D-glucan with a C3-substituted glucose + H2O → a β-D glucan  (cytosol)
   Genes: (CBN75440.1) or (CBJ49213.1) or (CBJ31368.1) or (CBJ49214.1)

399. N,N'-diacetylchitobiosyl beta-N-acetylglucosaminidase (3.2.1.96-RXN)
   a glycopeptide-D-mannosyl-N4-(N-acetyl-D-glucosaminyl)2-asparagine + H2O → N-acetyl-D-glucosamine-asparagine + a glycopeptide-D-mannosyl-N4-N-acetyl-D-glucosamine  (cytosol)
   Genes: CBN78701.1

400. oxidized purine nucleobase lesion DNA N-glycosylase (3.2.2.23-RXN)
   H2O + a ring-opened 7-methylguanine in DNA → 2,6-diamino-4-hydroxy-5-(N-methyl)formamidopyrimidine + an apurinic site within DNA  (cytosol)
   Genes: (CBJ27158.1) or (CBJ48484.1) or (CBJ27505.1)

401. epoxide hydrolase (3.3.2.10-RXN)
   an epoxide + H2O ⇌ a glycol  (cytosol)
   Genes: (CBJ29328.1) or (CBJ28558.1 and CBJ33080.1 and CBJ32468.1) or (CBN75139.1)

402. aminopeptidase (3.4.11.1-RXN)
   a peptide with an N-terminal X-L-proline + H2O → a peptide with an N-terminal L-proline + H+ + a proteinogenic amino acid  (cytosol)
   Genes: (CBJ32669.1) or (CBJ32341.1)

403. Pro-X aminopeptidase (3.4.11.5-RXN)
   a peptide with an N-terminal L-proline + H2O → H+ + L-proline + a peptide  (cytosol)
   Genes: CBN77177.1

404. proline dehydrogenase (RXN66-542)
   L-proline + a ubiquinone → (S)-1-pyrroline-5-carboxylate + an ubiquinol + H+  (cytosol)
   Genes: CBJ31621.1

405. 1-pyrroline-5-carboxylate dehydrogenase (PYRROLINECARBDEHYDROG-RXN)
   (S)-1-pyrroline-5-carboxylate + NAD+ + 2 H2O → L-glutamate + H+ + NADH  (cytosol)
   Genes: CBJ33088.1

406. methionine aminopeptidase (3.4.11.18-RXN)
   a peptide with an N-terminal L-methionine + H2O → L-methionine + a peptide + H+  (cytosol)
   Genes: (CBN77263.1) or (CBN76858.1) or (CBN76548.1 and CBN76547.1) or (CBN77637.1)

407. alanyl aminopeptidase (3.4.11.2-RXN)
   a peptide with an N-terminal L-alanine + H2O → a peptide + H+ + L-alanine  (cytosol)
   Genes: CBJ26147.1

408. 3.4.21.92-RXN (3.4.11.21-RXN)
   a peptide with an N-terminal L-aspartate + H2O → a peptide + H+ + L-aspartate  (cytosol)
   Genes: CBN79633.1

409. Xaa-Pro dipeptidase (3.4.13.9-RXN)
   a dipeptide with proline at the C-terminal + H2O → L-proline + a proteinogenic amino acid  (cytosol)
   Genes: CBN78631.1

410. TPP (3.4.14.10-RXN)
   a polypeptide + H2O → a peptide + a tripeptide  (cytosol)
   Genes: CBN77615.1

411. alanine-phenylalanine-proline arylamidase (3.4.11.4-RXN)
   H2O + a tripeptide → a dipeptide + a proteinogenic amino acid  (cytosol)
   Genes: CBJ32341.1

412. cytosolic dipeptidase (3.4.13.18-RXN)
   H2O + a dipeptide → 2 a proteinogenic amino acid  (cytosol)
   Genes: CBJ32706.1

413. DPP IV/CD26 (3.4.14.5-RXN)
   a polypeptide + H2O → a dipeptide + a peptide  (cytosol)
   Genes: CBJ31782.1

414. tripeptidyl-peptidase (3.4.14.9-RXN)
   a polypeptide + H2O → a peptide + a tripeptide  (cytosol)
   Genes: CBN77615.1

415. PCP (3.4.16.2-RXN)
   H2O + an oligopeptide → a proteinogenic amino acid + a peptide  (cytosol)
   Genes: CBJ31975.1

416. deubiquitinase (3.4.19.12-RXN)
   a [protein]-N6-monoubiquitinyl-L-lysine + H2O → a [ubiquitin] C-terminal glycine + a [protein]-L-lysine  (cytosol)
   Genes: (CBN75420.1) or (CBJ33989.1) or (CBJ26587.1) or (CBJ28032.1 and CBN77073.1) or (CBJ29514.1) or (CBJ48851.1) or (CBN80109.1) or (CBN79665.1) or (CBN76533.1) or (CBJ28839.1) or (CBJ31113.1) or (CBJ26870.1) or (CBJ33952.1) or (CBN78161.1) or (CBN74051.1) or (CBN74067.1) or (CBJ30197.1) or (CBJ49248.1) or (CBJ28337.1) or (CBJ29221.1) or (CBJ48851.1) or (CBJ29280.1) or (CBN74064.1) or (CBN74174.1) or (CBJ31340.1) or (CBJ25465.1) or (CBJ29778.1) or (CBN79529.1) or (CBN78505.1) or (CBJ49161.1) or (CBN77722.1) or (CBN75429.1) or (CBN79065.1) or (CBN78694.1) or (CBJ33311.1) or (CBN80156.1 and CBN80155.1) or (CBJ48811.1) or (CBJ30123.1) or (CBJ26739.1) or (CBN75923.1) or (CBJ31269.1) or (CBJ31209.1 and CBJ32461.1 and CBN74501.1) or (CBN75129.1) or (CBJ31209.1 and CBJ32461.1 and CBN74501.1) or (CBN79390.2) or (CBJ27154.1 and CBJ27155.1) or (CBN75430.1) or (CBJ29873.1) or (CBJ28649.1) or (CBJ48296.1) or (CBJ30704.1) or (CBN76702.1) or (CBN78094.1) or (CBN74632.1) or (CBJ27090.1)

417. rhomboid protease (3.4.21.105-RXN)
   H2O + type-1 transmembrane proteins → cleaved type-1 transmembrane proteins  (cytosol)
   Genes: CBN77320.1

418. oligopeptidase (3.4.21.83-RXN)
   an oligopeptide + H2O → a peptide  (cytosol)
   Genes: (CBJ31441.1) or (CBN78851.1)

419. leader peptidase (3.4.21.89-RXN)
   a peptide with a leader sequence + H2O → a peptide + a leader sequence  (cytosol)
   Genes: (CBN77811.1) or (CBN76884.1) or (CBN80065.1) or (CBN75099.1)

420. aminopeptidase C (Lactococcus lactis) [4] (3.4.22.40-RXN)
   a bleomycin + H2O → a deamido-bleomycin  (cytosol)
   Genes: CBN77377.1

421. Smt3-protein conjugate proteinase (3.4.22.68-RXN)
   H2O + a small ubiquitin-like modifier (SUMO) propeptide → a mature small ubiquitin-like modifier (SUMO) peptide  (cytosol)
   Genes: (CBN79126.1) or (CBN74639.1) or (CBN78443.1) or (CBJ25923.1) or (CBN77616.1)

422. IDE (3.4.24.56-RXN)
   a polypeptide + H2O → a peptide  (cytosol)
   Genes: (CBJ49276.1) or (CBN77215.1) or (CBJ32214.1) or (CBJ28157.1)

423. O-sialoglycoprotein endopeptidase (3.4.24.57-RXN)
   a O-sialoglycoprotein + H2O → a peptide  (cytosol)
   Genes: CBN77008.1

424. mitochondrial-processing peptidase (3.4.24.64-RXN)
   a mitochondrial preprotein including a mitochondrial targeting sequence + H2O → an MPP-processed mitochondrial protein + a peptide  (cytosol)
   Genes: (CBN75484.1) or (CBN79538.1) or (CBJ31604.1) or (CBJ28316.1)

425. MIP (3.4.24.59-RXN)
   an MPP-processed mitochondrial protein + H2O → an octapeptide + a fully-processed mitochondrial protein  (cytosol)
   Genes: CBJ26455.1

426. oligopeptidase (3.4.24.70-RXN)
   an oligopeptide + H2O → a peptide  (cytosol)
   Genes: CBN76876.1

427. N-formyl-L-methionylaminoacyl-tRNA amidohydrolase (3.5.1.27-RXN)
   an N-formyl-L-methionylaminoacyl-tRNA + H2O → H+ + a L-methionylaminoacyl-tRNA + formate  (cytosol)
   Genes: CBN74941.1

428. peptide deformylase (3.5.1.88-RXN)
   H2O + a [protein] N-terminal-formyl-L-methionine → an N-terminal L-methionyl-[protein] + formate  (cytosol)
   Genes: CBN74941.1

429. bis(5'-nucleosyl)-tetraphosphatase (asymmetrical) (3.6.1.17-RXN)
   P1,P4-bis(5'-guanosyl) tetraphosphate + H2O → GTP + GMP + 2 H+  (cytosol)
   Genes: CBJ30658.1

430. ATP:GMP phosphotransferase (AGPT)
   GMP + ATP → GDP + ADP  (cytosol)
   Genes: CBN75825.1

431. NADH:guanosine-5'-phosphate oxidoreductase(deaminating) (GMP-REDUCT-RXN)
   2 H+ + GMP + NADPH → IMP + ammonium + NADP+  (cytosol)
   Genes: CBJ32309.1

432. hypoxanthine phosphoribosyltransferase (HPRT)
   hypoxanthine + 5-phospho-α-D-ribose 1-diphosphate ⇌ diphosphate + IMP  (cytosol)
   Genes: CBJ48470.1

433. DIPP (3.6.1.52-RXN)
   H2O + a pyrophosphate-containing inositol phosphate ⇌ phosphate + a myo-inositol-polyphosphate  (cytosol)
   Genes: CBN77384.1

434. phospholipid-translocating ATPase (3.6.3.1-RXN)
   a phospholipid [cytosol] + ATP [cytosol] + H2O [cytosol] → a phospholipid [extracellular] + ADP [cytosol] + phosphate [cytosol] + H+ [cytosol]
   Genes: (CBJ31616.1) or (CBN79051.1) or (CBJ27873.1) or (CBN77892.1) or (CBJ26648.1) or (CBN77890.1) or (CBJ26647.1) or (CBJ26371.1) or (CBN77892.1) or (CBJ31545.1) or (CBJ28568.1 and CBJ28571.1)

435. potassium-transporting ATPase (3.6.3.12-RXN)
   K+ [extracellular] + ATP [cytosol] + H2O [cytosol] → ADP [cytosol] + phosphate [cytosol] + K+ [cytosol] + H+ [cytosol]
   Genes: (CBJ25862.1) or (CBN74473.1) or (CBN74474.1)

436. Fe3+-ABC transport (3.6.3.30-RXN)
   Fe3+ [extracellular] + H2O [cytosol] + ATP [cytosol] → Fe3+ [cytosol] + phosphate [cytosol] + H+ [cytosol] + ADP [cytosol]
   Genes: CBN75449.1

437. ferric iron transport (ABC-type), chloroplast (FE3abch), EC 3.6.3.30
   ATP [cytosol] + H2O [cytosol] + Fe3+ [cytosol] → phosphate [cytosol] + H+ [cytosol] + Fe3+ [chloroplast] + ADP [cytosol]
   Genes: CBJ29104.1

438. ATP phosphohydrolase (polyamine-importing) (3.6.3.31-RXN)
   a polyamine [extracellular] + ATP [cytosol] + H2O [cytosol] → phosphate [cytosol] + a polyamine [cytosol] + ADP [cytosol]
   Genes: CBJ28622.1

439. manganese-transporting ATPase (3.6.3.35-RXN)
   Mn2+ [extracellular] + ATP [cytosol] + H2O [cytosol] → ADP [cytosol] + phosphate [cytosol] + H+ [cytosol] + Mn2+ [cytosol]
   Genes: (CBN75595.1) or (CBJ31177.1)

440. guanine-transporting ATPase (3.6.3.37-RXN)
   guanine [extracellular] + ATP [cytosol] + H2O [cytosol] → guanine [cytosol] + ADP [cytosol] + phosphate [cytosol] + H+ [cytosol]
   Genes: CBJ30869.1

441. xenobiotic-transporting ATPase (3.6.3.44-RXN)
   a xenobiotic [cytosol] + H2O [cytosol] + ATP [cytosol] → a xenobiotic [extracellular] + phosphate [cytosol] + ADP [cytosol]
   Genes: (CBN77892.1) or (CBN76558.1) or (CBJ31189.1) or (CBN73796.1) or (CBN77890.1) or (CBN77892.1) or (CBN76550.1) or (CBJ28568.1 and CBJ28571.1)

442. hydrogen-exporting ATPase activity, phosphorylative mechanism (3.6.3.6-RXN)
   H+ [cytosol] + ATP [cytosol] + H2O [cytosol] → 2 H+ [extracellular] + ADP [cytosol] + phosphate [cytosol]
   Genes: (CBN75478.1) or (CBN76508.1) or (CBJ26881.1)

443. sodium:potassium-exchanging ATPase (3.6.3.9-RXN)
   ATP [cytosol] + 2 K+ [extracellular] + 3 Na+ [cytosol] + H2O [cytosol] → 2 K+ [cytosol] + 3 Na+ [extracellular] + phosphate [cytosol] + ADP [cytosol] + H+ [cytosol]
   Genes: (CBJ25862.1) or (CBN74473.1) or (CBN74474.1)

444. microtubule-severing ATPase (3.6.4.3-RXN)
   a microtubule + ATP + H2O → an α/β tubulin heterodimer + ADP + phosphate + H+  (cytosol)
   Genes: (CBJ25788.1) or (CBN78370.1) or (CBJ29212.1) or (CBJ31305.1) or (CBN73875.1) or (CBN73777.1)

445. phosphatase (4-NITROPHENYLPHOSPHATASE-RXN)
   4-nitrophenyl phosphate + H2O → 4-nitrophenol + H+ + phosphate  (cytosol)
   Genes: (CBJ29025.1) or (CBN76125.1) or (CBN74633.1) or (CBN78941.1) or (CBJ33615.1) or (CBN77571.1) or (CBJ28195.1) or (CBN73874.1) or (CBN78298.1) or (CBJ30534.1) or (CBN77430.1) or (CBN78019.1) or (CBJ30239.1) or (CBJ48411.1) or (CBN74676.1) or (CBJ29751.1) or (CBJ30304.1) or (CBN75388.1) or (CBJ27627.1) or (CBN79265.1) or (CBJ29231.1) or (CBJ34075.1) or (CBJ28904.1) or (CBN79189.1) or (CBJ26294.1) or (CBN74432.1) or (CBN76693.1) or (CBJ29285.1) or (CBJ48410.1) or (CBN75354.1) or (CBJ33562.1) or (CBJ31301.1) or (CBJ48432.1) or (CBJ26160.1) or (CBJ29396.1) or (CBJ26669.1) or (CBN76988.1) or (CBJ28741.1) or (CBN75514.1) or (CBN75751.1) or (CBN78320.1) or (CBJ27710.1) or (CBJ33016.1) or (CBN74499.1) or (CBJ25911.1) or (CBN74301.1) or (CBJ26678.1) or (CBN74838.1) or (CBJ32671.1) or (CBN78546.1) or (CBJ30141.1) or (CBJ33057.1) or (CBJ28912.1) or (CBJ49043.1) or (CBJ33329.1) or (CBN75661.1) or (CBJ48344.1) or (CBN79977.1) or (CBJ48752.1) or (CBJ31357.1) or (CBJ28728.1) or (CBN80141.1) or (CBJ32253.1) or (CBJ26820.1) or (CBN75455.1) or (CBJ26526.1) or (CBN77575.1) or (CBN77115.1) or (CBN75485.1) or (CBJ48747.1) or (CBJ28764.1) or (CBJ32877.1) or (CBJ25773.1) or (CBN79642.1) or (CBJ29851.1) or (CBN75553.1) or (CBJ29405.1) or (CBJ29564.1) or (CBJ33223.1) or (CBN75218.1) or (CBJ33618.1) or (CBJ29056.1) or (CBJ29260.1) or (CBJ27993.1) or (CBN74003.1) or (CBN77737.1) or (CBJ31960.1) or (CBN75191.1) or (CBN75524.1) or (CBN73854.1) or (CBJ29826.1) or (CBN74867.1) or (CBJ30320.1) or (CBN80177.1) or (CBN78126.1) or (CBJ30429.1) or (CBJ30491.1) or (CBN76290.1) or (CBJ31845.1) or (CBJ30658.1) or (CBJ33036.1) or (CBJ28039.1) or (CBN74144.1) or (CBN77566.1) or (CBJ31573.1) or (CBN76897.1) or (CBJ26827.1) or (CBJ48978.1) or (CBJ31169.1) or (CBJ31069.1) or (CBJ29715.1) or (CBN79952.1) or (CBJ27174.1) or (CBJ28897.1) or (CBN74700.1) or (CBN76845.1) or (CBJ26016.1) or (CBJ29435.1) or (CBN73813.1) or (CBJ32888.1) or (CBJ33755.1) or (CBJ29179.1) or (CBN78717.1) or (CBJ34088.1) or (CBN74910.1) or (CBJ27383.1) or (CBJ29438.1) or (CBJ29176.1) or (CBJ28821.1) or (CBN78397.1) or (CBJ48636.1) or (CBJ27715.1) or (CBN77968.1) or (CBN80070.1) or (CBN74703.1) or (CBJ31448.1) or (CBN80064.1) or (CBJ31334.1) or (CBN75020.1) or (CBN77305.1) or (CBJ27367.1) or (CBJ29609.1) or (CBJ26055.1) or (CBJ32587.1) or (CBJ30731.1) or (CBN75635.1) or (CBN75910.1) or (CBN77986.1) or (CBN77569.1) or (CBJ29965.1) or (CBJ32273.1) or (CBN74019.1) or (CBN80111.1)

446. 1-aminocyclopropane-1-carboxylate deaminase (4.1.99.4-RXN)
   H2O + 1-aminocyclopropane-1-carboxylate → ammonium + 2-oxobutanoate  (cytosol)
   Genes: CBJ33324.1

447. (R)-2-hydroxybutanoate dehydrogenase (NADP+) (RXN-13719)
   (R)-2-hydroxybutanoate + NADP+ ⇌ 2-oxobutanoate + NADPH + H+  (cytosol)
   Genes: CBN77946.1 and CBN79054.1

448. (1->4)-6-O-methyl-alpha-D-galacturonan lyase (4.2.2.10-RXN)
   a pectin ⇌ an oligosaccharide with 4-deoxy-6-O-methyl-α-D-galact-4-enuronate end  (cytosol)
   Genes: (CBJ32025.1) or (CBJ32025.1) or (CBJ32025.1) or (CBJ32331.1 and CBJ32332.1 and CBJ34104.1 and CBJ32749.1) or (CBJ32025.1) or (CBJ33916.1 and CBJ30068.1 and CBJ30071.1 and CBJ28891.1 and CBJ28892.1 and CBJ30070.1) or (CBJ32281.1 and CBJ32282.1 and CBJ33482.1 and CBJ33483.1) or (CBJ33129.1) or (CBJ30415.1 and CBJ28094.1 and CBJ26185.1) or (CBJ30415.1 and CBJ28094.1 and CBJ26185.1) or (CBJ48858.1 and CBN75177.1 and CBJ28533.1 and CBN76864.1 and CBN75178.1 and CBJ48855.1 and CBJ28529.1 and CBN79340.1) or (CBJ33129.1) or (CBJ30415.1 and CBJ28094.1 and CBJ26185.1) or (CBN79456.1) or (CBN75058.1) or (CBJ33916.1 and CBJ30068.1 and CBJ30071.1 and CBJ28891.1 and CBJ28892.1 and CBJ30070.1) or (CBJ30415.1 and CBJ28094.1 and CBJ26185.1) or (CBJ48858.1 and CBN75177.1 and CBJ28533.1 and CBN76864.1 and CBN75178.1 and CBJ48855.1 and CBJ28529.1 and CBN79340.1) or (CBJ30415.1 and CBJ28094.1 and CBJ26185.1) or (CBJ30763.1) or (CBJ30763.1) or (CBJ30415.1 and CBJ28094.1 and CBJ26185.1) or (CBJ48832.1) or (CBJ32025.1) or (CBJ30763.1) or (CBJ30763.1) or (CBJ32281.1 and CBJ32282.1 and CBJ33482.1 and CBJ33483.1) or (CBJ32025.1) or (CBJ48858.1 and CBN75177.1 and CBJ28533.1 and CBN76864.1 and CBN75178.1 and CBJ48855.1 and CBJ28529.1 and CBN79340.1) or (CBJ30415.1 and CBJ28094.1 and CBJ26185.1) or (CBJ48832.1) or (CBN74284.1) or (CBJ30763.1) or (CBJ30757.1 and CBJ30765.1 and CBJ30764.1 and CBJ30762.1 and CBJ30761.1) or (CBJ34033.1) or (CBJ32025.1) or (CBJ30757.1 and CBJ30765.1 and CBJ30764.1 and CBJ30762.1 and CBJ30761.1) or (CBN74284.1) or (CBJ32025.1) or (CBJ33250.1 and CBJ33597.1) or (CBJ33916.1 and CBJ30068.1 and CBJ30071.1 and CBJ28891.1 and CBJ28892.1 and CBJ30070.1) or (CBJ48832.1) or (CBJ48832.1) or (CBJ32281.1 and CBJ32282.1 and CBJ33482.1 and CBJ33483.1) or (CBN74284.1) or (CBJ30763.1) or (CBN79456.1) or (CBJ26271.1 and CBJ26272.1 and CBJ26276.1) or (CBJ30757.1 and CBJ30765.1 and CBJ30764.1 and CBJ30762.1 and CBJ30761.1) or (CBJ30415.1 and CBJ28094.1 and CBJ26185.1) or (CBN74284.1)

449. DNA-(apurinic or apyrimidinic site) lyase (4.2.99.18-RXN)
   a DNA containing an apurinic/apyrimidinic site → a 5'-phospho-[DNA] + a 3'-terminal unsaturated sugar + H+  (cytosol)
   Genes: (CBJ25517.1) or (CBJ48391.1) or (CBJ31456.1) or (CBJ29365.1) or (CBN76988.1) or (CBJ48484.1) or (CBJ27505.1) or (CBJ27158.1)

450. DNA ligase (ATP) (DNA-LIGASE-ATP-RXN)
   ATP + a [DNA]-3'-hydroxyl + a 5'-phospho-[DNA] → DNAn + AMP + diphosphate  (cytosol)
   Genes: (CBJ25686.1) or (CBN75600.1) or (CBJ29282.1)

451. exodeoxyribonuclease I (3.1.11.1-RXN)
   H2O + DNAn → DNAn + a 2'-deoxyribonucleoside 5'-monophosphate  (cytosol)
   Genes: CBN75519.1 and CBJ28936.1 and CBJ28935.1

452. exodeoxyribonuclease III (3.1.11.2-RXN)
   DNAn + H2O → DNAn + a 2'-deoxyribonucleoside 5'-monophosphate  (cytosol)
   Genes: (CBN75320.1) or (CBN76988.1) or (CBJ26505.1)

453. DNA-directed DNA polymerase (DNA-DIRECTED-DNA-POLYMERASE-RXN)
   a 2'-deoxyribonucleoside 5'-triphosphate + DNAn → DNAn + diphosphate  (cytosol)
   Genes: (CBJ31471.1) or (CBN80507.1) or (CBJ33392.1 and CBJ33393.1) or (CBJ25858.1) or (CBJ25815.1) or (CBN80116.1) or (CBN78416.1) or (CBJ29252.1) or (CBN76650.1) or (CBJ27909.1) or (CBJ27528.1) or (CBN75331.1) or (CBJ32730.1) or (CBJ27638.1) or (CBJ31954.1) or (CBJ49221.1) or (CBJ49221.1) or (CBN75465.1) or (CBN76059.1) or (CBN79154.1) or (CBN78075.1) or (CBJ26866.1) or (CBN75167.1) or (CBJ31101.1) or (CBJ31626.1) or (CBJ49021.1) or (CBN74706.1) or (CBJ29839.1) or (CBN75382.1) or (CBJ32993.1) or (CBJ29891.1) or (CBN79116.1) or (CBJ29840.1) or (CBN78684.1)

454. RNA-directed DNA polymerase (RNA-DIRECTED-DNA-POLYMERASE-RXN)
   DNAn + a 2'-deoxyribonucleoside 5'-triphosphate → diphosphate + DNAn  (cytosol)
   Genes: (CBJ32615.1) or (CBN77529.1) or (CBJ32615.1) or (CBJ32615.1) or (CBJ32615.1) or (CBJ27087.1) or (CBJ32615.1) or (CBJ27087.1) or (CBJ27087.1) or (CBJ32615.1) or (CBN77529.1) or (CBJ49039.1) or (CBN77529.1) or (CBN77529.1) or (CBJ27087.1) or (CBN77529.1) or (CBJ27087.1) or (CBJ34071.1 and CBN79005.1 and CBJ28985.1) or (CBJ27087.1) or (CBJ34071.1 and CBN79005.1 and CBJ28985.1) or (CBN77529.1) or (CBJ34071.1 and CBN79005.1 and CBJ28985.1) or (CBJ27087.1) or (CBN77529.1) or (CBJ32615.1) or (CBN77529.1)

455. RXN0-4961
   H2O + DNAn → a nucleoside 5'-monophosphate  (cytosol)
   Genes: (CBN75331.1) or (CBJ27528.1)

456. DNA ligase (DNA-LIGASE-NAD+-RXN)
   a [DNA]-3'-hydroxyl + a 5'-phospho-[DNA] + NAD+ → DNAn + AMP + β-nicotinamide D-ribonucleotide + H+  (cytosol)
   Genes: (CBN75600.1) or (CBJ33067.1)

457. RXN-15712
   a [DNA]-3'-hydroxyl + a 5'-phospho-[DNA] + ADP → DNAn + AMP + phosphate  (cytosol)
   Genes: CBN75600.1

458. RXN-15713
   a [DNA]-3'-hydroxyl + a 5'-phospho-[DNA] + GTP → diphosphate + GMP + DNAn  (cytosol)
   Genes: CBN75600.1

459. DNA ligase (ATP) (RXN-17918)
   2 H+ + a [DNA ligase]-N6-(5'-adenylyl)-L-lysine + a 5'-phospho-[DNA] → an adenosine-5'-diphospho-5'-[DNA] + a [DNA ligase]-L-lysine  (cytosol)
   Genes: (CBJ29282.1) or (CBJ25686.1) or (CBN75600.1) or (CBJ33067.1)

460. DNA ligase (ATP) (RXN-17919)
   a [DNA]-3'-hydroxyl + an adenosine-5'-diphospho-5'-[DNA] → DNAn + H+ + AMP  (cytosol)
   Genes: (CBJ25686.1) or (CBJ29282.1) or (CBN75600.1) or (CBJ33067.1)

461. DNA ligase (ATP) (RXN-17917)
   ATP + a [DNA ligase]-L-lysine → a [DNA ligase]-N6-(5'-adenylyl)-L-lysine + diphosphate + H+  (cytosol)
   Genes: (CBJ25686.1) or (CBJ29282.1) or (CBN75600.1)

462. RXN-17920
   NAD+ + a [DNA ligase]-L-lysine → β-nicotinamide D-ribonucleotide + 2 H+ + a [DNA ligase]-N6-(5'-adenylyl)-L-lysine  (cytosol)
   Genes: (CBN75600.1) or (CBJ33067.1)

463. RXN-17921
   a [DNA ligase]-L-lysine + GTP → a [DNA ligase]-L-lysine-guanylate + diphosphate + H+  (cytosol)
   Genes: CBN75600.1

464. RXN-17922
   a 5'-phospho-[DNA] + a [DNA ligase]-L-lysine-guanylate + 2 H+ → guaosine-5'-diphospho-5'-[DNA] + a [DNA ligase]-L-lysine  (cytosol)
   Genes: CBN75600.1

465. RXN-17924
   ADP + a [DNA ligase]-L-lysine → a [DNA ligase]-N6-(5'-adenylyl)-L-lysine + phosphate + H+  (cytosol)
   Genes: CBN75600.1

466. RXN-17923
   a [DNA]-3'-hydroxyl + guaosine-5'-diphospho-5'-[DNA] → DNAn + GMP + H+  (cytosol)
   Genes: CBN75600.1

467. pyrimidine nucleotidase (5-NUCLEOTID-RXN)
   a ribonucleoside 5'-monophosphate + H2O → a ribonucleoside + phosphate  (cytosol)
   Genes: (CBJ31845.1) or (CBN74019.1) or (CBJ29965.1) or (CBJ31960.1) or (CBN75751.1)

468. protein disulfide isomerase (5.3.4.1-RXN)
   a protein with incorrect disulfide bonds ⇌ a protein with correct disulfide bonds  (cytosol)
   Genes: (CBJ32777.1) or (CBN79136.1) or (CBJ33005.1) or (CBJ29913.1) or (CBJ33285.1) or (CBN79875.1) or (CBJ33643.1) or (CBJ26043.1) or (CBN78223.1) or (CBN77506.1) or (CBN77707.1) or (CBN78923.1) or (CBJ27275.1)

469. DNA topoisomerase type II (ATP-hydrolyzing) (5.99.1.3-RXN)
   ATP + a double stranded DNA ⇌ a negatively supercoiled DNA + phosphate + ADP  (cytosol)
   Genes: (CBJ26510.1) or (CBJ26730.1) or (CBN74882.1) or (CBN74284.1) or (CBJ48832.1) or (CBJ48858.1 and CBN75177.1 and CBJ28533.1 and CBN76864.1 and CBN75178.1 and CBJ48855.1 and CBJ28529.1 and CBN79340.1) or (CBN74284.1) or (CBJ48858.1 and CBN75177.1 and CBJ28533.1 and CBN76864.1 and CBN75178.1 and CBJ48855.1 and CBJ28529.1 and CBN79340.1) or (CBJ48832.1) or (CBJ48832.1) or (CBN74284.1) or (CBJ48858.1 and CBN75177.1 and CBJ28533.1 and CBN76864.1 and CBN75178.1 and CBJ48855.1 and CBJ28529.1 and CBN79340.1) or (CBN74284.1) or (CBJ33250.1 and CBJ33597.1) or (CBJ48832.1) or (CBJ32924.1) or (CBJ26118.1)

470. DNA topoisomerase (5.99.1.2-RXN)
   a negatively supercoiled DNA ⇌ a relaxed DNA  (cytosol)
   Genes: (CBN74882.1) or (CBN78499.2) or (CBJ32924.1) or (CBJ31703.1) or (CBJ26510.1) or (CBJ26118.1) or (CBJ26730.1) or (CBN77005.1) or (CBJ28326.1)

471. tubulin-tyrosine ligase (6.3.2.25-RXN)
   ATP + detyrosinated α-tubulin + L-tyrosine → ADP + α-tubulin + phosphate  (cytosol)
   Genes: (CBN77371.1) or (CBJ31384.1) or (CBN79245.1) or (CBN77236.1) or (CBJ33000.1) or (CBN79981.1) or (CBJ48374.1) or (CBJ33401.1) or (CBN77432.1) or (CBJ26078.1) or (CBJ26684.1) or (CBN76172.1) or (CBJ31412.1)

472. N6-(1,2-dicarboxyethyl)AMP AMP-lyase (fumarate-forming) (AAL(fum))
   adenylo-succinate → AMP + fumarate  (cytosol)
   Genes: CBN78937.1